Gut microbiome atlas model msp_0157: Riboflavin metabolism
Organism: Klebsiella aerogenes (metagenomic species pangenome msp_0157)
11 reactions.
The model file names no subsystems; reactions are grouped by the subsystem or pathway that their identifiers have in BiGG, VMH, KEGG or MetaCyc, so a group may be only a fragment of its pathway.

1. GTP 7,8-8,9-dihydrolase (pyrophosphate-forming), EC 3.5.4.25
   3 H2O + GTP → PPi + Formate + H+ + 2,5-Diamino-6-(5'-phosphoribosylamino)-4-pyrimidineone  (cytosol)

2. 2,5-Diamino-6-hydroxy-4-(5-phosphoribosylamino)-pyrimidine, EC 3.5.4.26
   H2O + H+ + 2,5-Diamino-6-(5'-phosphoribosylamino)-4-pyrimidineone → NH3 + 5-Amino-6--5-phosphoribosylaminouracil  (cytosol)

3. 5-amino-6-(5-phosphoribitylamino)uracil:NADP+ 1'-oxidoreductase, EC 1.1.1.193
   NADPH + H+ + 5-Amino-6--5-phosphoribosylaminouracil → NADP + 5-Amino-6--5-phosphoribitylaminouracil  (cytosol)

4. pyrimidine phosphatase, EC 3.1.3.-
   H2O + 5-Amino-6--5-phosphoribitylaminouracil → Phosphate + H+ + 4--1-D-Ribitylamino-5-aminouracil  (cytosol)

5. 6,7-Dimethyl-8-(1-D-ribityl)lumazine:6,7-dimethyl-8-(1-D-ribityl), EC 2.5.1.9
   4--1-D-Ribitylamino-5-aminouracil + 3-4-dihydroxy-2-butanone4-phosphate ⇌ 2 H2O + Phosphate + H+ + 6-7-Dimethyl-8--1-D-ribityllumazine  (cytosol)

6. 6,7-Dimethyl-8-(1-D-ribityl)lumazine:6,7-dimethyl-8-(1-D-ribityl), EC 2.5.1.9
   2 6-7-Dimethyl-8--1-D-ribityllumazine → Riboflavin + 4--1-D-Ribitylamino-5-aminouracil  (cytosol)

7. ATP:riboflavin 5'-phosphotransferase, EC 2.7.1.26
   ATP + Riboflavin → ADP + FMN  (cytosol)

8. FAD nucleotidohydrolase, EC 3.6.1.9, 3.6.1.18
   AMP + FMN → H2O + FAD  (cytosol)

9. ATP:FMN adenylyltransferase, EC 2.7.7.2
   ATP + FMN → PPi + FAD  (cytosol)

10. Riboflavin-5-phosphate phosphohydrolase (acid optimum), EC 3.1.3.2
   H2O + FMN → Phosphate + H+ + Riboflavin  (cytosol)

11. 3,4-Dihydroxy-2-butanone 4-phosphate synthase, EC 4.1.99.12
   D-Ribulose5-phosphate → Formate + H+ + 3-4-dihydroxy-2-butanone4-phosphate  (cytosol)